# Cardiolipin Biosynthesis CL(i-12:0/a-17:0/i-19:0/24:0) (SMP0367646)

Organism: Homo sapiens
Category: Metabolite Pathway / Metabolic

## Description
Cardiolipin (CL) is an important component of the inner mitochondrial membrane where it constitutes about 20% of the total lipid composition. It is essential for the optimal function of numerous enzymes that are involved in mitochondrial energy metabolism (Wikipedia). Cardiolipin biosynthesis occurs mainly in the mitochondria, but there also exists an alternative synthesis route for CDP-diacylglycerol that takes place in the endoplasmic reticulum. This second route may supplement this pathway. All membrane-localized enzymes are coloured dark green in the image. First, dihydroxyacetone phosphate (or glycerone phosphate) from glycolysis is used by the cytosolic enzyme glycerol-3-phosphate dehydrogenase [NAD(+)] to synthesize sn-glycerol 3-phosphate. Second, the mitochondrial outer membrane enzyme glycerol-3-phosphate acyltransferase esterifies an acyl-group to the sn-1 position of sn-glycerol 3-phosphate to form 1-acyl-sn-glycerol 3-phosphate (lysophosphatidic acid or LPA). Third, the enzyme 1-acyl-sn-glycerol-3-phosphate acyltransferase converts LPA into phosphatidic acid (PA or 1,2-diacyl-sn-glycerol 3-phosphate) by esterifying an acyl-group to the sn-2 position of the glycerol backbone. PA is then transferred to the inner mitochondrial membrane to continue cardiolipin synthesis. Fourth, magnesium-dependent phosphatidate cytidylyltransferase catalyzes the conversion of PA into CDP-diacylglycerol. Fifth, CDP-diacylglycerol--glycerol-3-phosphate 3-phosphatidyltransferase synthesizes phosphatidylglycerophosphate (PGP). Sixth, phosphatidylglycerophosphatase and protein-tyrosine phosphatase dephosphorylates PGP to form phosphatidylglycerol (PG). Last, cardiolipin synthase catalyzes the synthesis of cardiolipin by transferring a phosphatidyl group from a second CDP-diacylglycerol to PG. It requires a divalent metal cation cofactor.

## Reactions among these elements
1. Dihydroxyacetone phosphate + NADH => Glycerol 3-phosphate + NAD; enzyme: Glycerol-3-phosphate dehydrogenase [NAD(+)], cytoplasmic (GPD1)
2. Isododecanoyl-CoA + Glycerol 3-phosphate => Coenzyme A + LysoPA(i-12:0/0:0); enzyme: Glycerol-3-phosphate acyltransferase (GPAM)
3. LysoPA(i-12:0/0:0) + Anteisoheptadecanoyl-CoA => PA(i-12:0/a-17:0) + Coenzyme A; enzyme: 1-Acyl-sn-glycerol-3-phosphate acyltransferase epsilon (AGPAT5)
4. Cytidine triphosphate + PA(i-12:0/a-17:0) => Pyrophosphate + CDP-DG(i-12:0/a-17:0); enzyme: Phosphatidate cytidylyltransferase 2 (CDS2)
5. CDP-DG(i-12:0/a-17:0) + Glycerol 3-phosphate => PGP(i-12:0/a-17:0) + Cytidine monophosphate; enzyme: CDP-diacylglycerol--glycerol-3-phosphate 3-phosphatidyltransferase, mitochondrial (PGS1)

## Proteins
Glycerol-3-phosphate dehydrogenase [NAD(+)], cytoplasmic (GPD1, P21695); 1-Acyl-sn-glycerol-3-phosphate acyltransferase epsilon (AGPAT5, Q9NUQ2); Phosphatidate cytidylyltransferase 2 (CDS2, O95674); CDP-diacylglycerol--glycerol-3-phosphate 3-phosphatidyltransferase, mitochondrial (PGS1, Q32NB8); Phosphatidylglycerophosphatase and protein-tyrosine phosphatase 1 (PTPMT1, Q8WUK0); Cardiolipin synthase (CRLS1, Q9UJA2); Glycerol-3-phosphate acyltransferase

## Genes in the diagram
GPAM

## Metabolites
Anteisoheptadecanoyl-CoA; CDP-DG(i-12:0/a-17:0); Coenzyme A; Cytidine monophosphate; Cytidine triphosphate; Dihydroxyacetone phosphate; Glycerol 3-phosphate; Hydrogen Ion; Isododecanoyl-CoA; LysoPA(i-12:0/0:0); NAD; NADH; PA(i-12:0/a-17:0); PG(16:0/16:0); PGP(i-12:0/a-17:0); Phosphate; Pyrophosphate; Water

## References
PMID 16678169, PMID 21173190, PMID 22409430, PMID 16460752, PMID 24549054, PMID 7772607, PMID 14702039, PMID 17974005